Others in Escherichia coli KTE109
Subsystem of AGORA2 Escherichia coli KTE109, a genome-scale metabolic model of Escherichia coli KTE109, version 2.01. It holds 6 reactions and 8 genes.

- L-Carnitinyl-CoA <-> crotonobetainyl-CoA + H2O in the cytosol. Carnityl-CoA dehydratse (EC 4.2.1.149), encoded by WIA_RS21185 or WP_000004399.1.
- 2,3-Dihydroxybenzoate + ATP + H+ -> (2,3-Dihydroxybenzoyl)adenylate + Diphosphate in the cytosol. 2,3-dihydroxybenzoate adenylate synthase (EC 2.7.7.58), encoded by WIA_RS18565.
- L-Arginyl-Protein + H2O + H+ <-> Ammonium + Protein L-citrulline in the cytosol. Protein arginine iminohydrolase, encoded by WIA_RS18855.
- NADP+ + Protein dithiol <-> H+ + NADPH + Protein disulfide in the cytosol. NADPH protein-disulfide oxidoreductase, encoded by WIA_RS01215.
- ATP + Dephospho-CoA + H+ <-> Adenine + 2-(5-triphosphoribosyl)-3-dephospho-CoA in the cytosol. triphosphoribosyl-dephospho-CoA synthase, encoded by WIA_RS09540 or WP_001295473.1.
- H2O + Peptide-L-methionine + Oxidized thioredoxin <-> Peptide-L-methionine (R)-S-oxide + Reduced thioredoxin in the cytosol. Peptide-methionine thioredoxin-disulfide S-oxidoreductase, encoded by WIA_RS13135.